One subsystem of protein (wtscott31/megasphaera-mjr8396c-gem), a genome-scale metabolic model of an organism or community that the file does not name: 4 reactions and 1 gene.

1. AMP:diphosphate phospho-D-ribosyltransferase, EC 2.4.2.7
   PRPP + Adenine → PPi + H+ + AMP  (cytosol)
   Genes: WP_003809278.1

2. GMP:diphosphate 5-phospho-alpha-D-ribosyltransferase, EC 2.4.2.22
   PRPP + Guanine → PPi + H+ + GMP  (cytosol)
   Genes: WP_003809278.1

3. 1-(5'-Phosphoribosyl)-5-amino-4-imidazolecarboxamide:pyrophosphate phosphoribosyltransferase, EC 2.4.2.7
   PRPP + 5-Amino-4-imidazolecarboxyamide → PPi + H+ + AICAR  (cytosol)
   Genes: WP_003809278.1

4. adenine phosphoribosyltransferase, EC 2.4.2.7
   PPi + H+ + AICAR ⇌ PRPP + C04051  (cytosol)
   Genes: WP_003809278.1

Subsystem: adenine and adenosine salvage I